C5-Branched dibasic acid metabolism in Cyanothece sp. (strain ATCC 51142)
Subsystem of Path2Models BMID000000140789, a genome-scale metabolic model of Cyanothece sp. (strain ATCC 51142). It holds 5 reactions and 8 genes.
The model assigns no subsystems; reactions are grouped by the KEGG pathway of their KEGG reaction, so a group may be only a fragment of its pathway. Arrows are two-way because the pipeline did not curate directions.

- H2O + citraconate(2-) ⇌ D-erythro-3-methylmalate(2-) in the intracellular. R03898 (EC 4.2.1.35), encoded by cce_3504 or cce_4582.
- NADH(2-) + CO(2) + 2-oxobutanoate ⇌ D-erythro-3-methylmalate(2-) + NAD(+) in the intracellular. (2R,3S)-3-methylmalate:NAD+ oxidoreductase (EC 1.1.1.85, 1.1.1.n5), encoded by cce_3617.
- H2O + citraconate(2-) ⇌ D-citramalate(2-) in the intracellular. (R)-2-Methylmalate hydro-lyase (EC 4.2.1.35), encoded by cce_3504 or cce_4582.
- H(+) + 2 pyruvate ⇌ CO(2) + 2-acetyllactate in the intracellular. pyruvate:pyruvate acetaldehydetransferase (decarboxylating) (EC 2.2.1.6, 4.1.3.18), encoded by cce_0628 or cce_4227 or cce_4478.
- CoA + itaconate(2-) + ATP ⇌ itaconyl-CoA(5-) + ADP + phosphate in the intracellular. Itaconate:CoA ligase (ADP-forming) (EC 6.2.1.5), encoded by cce_2357 or cce_2358.